Fatty acid synthesis in an organism or community that the file does not name
Subsystem of 978 (emmaatlls/git_repository_emma), a genome-scale metabolic model of an organism or community that the file does not name. It holds 9 reactions and 3 genes.
The model file names no subsystems; reactions are grouped by the subsystem or pathway that their identifiers have in BiGG, VMH, KEGG or MetaCyc, so a group may be only a fragment of its pathway.

1. B-ketoacyl synthetase (Iso-C14:0) (KAS1), EC 2.3.1.41
   14 H+ + Isobutyryl-CoA + 5 Malonyl CoA + 10 Nicotinamide adenine dinucleotide phosphate - reduced => 5 CO2 + 6 Coenzyme A + Fatty acid (Iso-C14:0) + 4 H2O + 10 Nicotinamide adenine dinucleotide phosphate  (cytosol)
   Genes: (JMOCGI_00759 and JMOCGI_01361) or (JMOCGI_00050 and JMOCGI_00759 and JMOCGI_01361)

2. B-ketoacyl synthetase (Iso-C17:0) (KAS11), EC 2.3.1.41
   17 H+ + Isovaleryl-CoA + 6 Malonyl CoA + 12 Nicotinamide adenine dinucleotide phosphate - reduced => 6 CO2 + 7 Coenzyme A + Fatty acid (Iso-C17:0) + 5 H2O + 12 Nicotinamide adenine dinucleotide phosphate  (cytosol)
   Genes: (JMOCGI_00759 and JMOCGI_01361) or (JMOCGI_00050 and JMOCGI_00759 and JMOCGI_01361)

3. B-ketoacyl synthetase (Anteiso-C17:0) (KAS12), EC 2.3.1.41
   2-Methylbutanoyl-CoA + 17 H+ + 6 Malonyl CoA + 12 Nicotinamide adenine dinucleotide phosphate - reduced => 6 CO2 + 7 Coenzyme A + Fatty acid (Anteiso-C17:0) + 5 H2O + 12 Nicotinamide adenine dinucleotide phosphate  (cytosol)
   Genes: JMOCGI_00759 and JMOCGI_01361

4. B-ketoacyl synthetase (octadecanoate) (KAS13), EC 2.3.1.41
   Acetyl-CoA + 23 H+ + 8 Malonyl CoA + 16 Nicotinamide adenine dinucleotide phosphate - reduced => 8 CO2 + 9 Coenzyme A + 7 H2O + 16 Nicotinamide adenine dinucleotide phosphate + Octadecanoate (n-C18:0)  (cytosol)
   Genes: (JMOCGI_00759 and JMOCGI_01361) or (JMOCGI_00050 and JMOCGI_00759 and JMOCGI_01361)

5. B-ketoacyl synthetase (n-C18:1) (KAS17)
   Acetyl-CoA + 22 H+ + 8 Malonyl CoA + 15 Nicotinamide adenine dinucleotide phosphate - reduced => 8 CO2 + 9 Coenzyme A + 7 H2O + 15 Nicotinamide adenine dinucleotide phosphate + Octadecenoate (n-C18:1)  (cytosol)
   Genes: (JMOCGI_00759 and JMOCGI_01361) or (JMOCGI_00050 and JMOCGI_00759 and JMOCGI_01361)

6. B-ketoacyl synthetase (Iso-C15:0) (KAS3), EC 2.3.1.41
   14 H+ + Isovaleryl-CoA + 5 Malonyl CoA + 10 Nicotinamide adenine dinucleotide phosphate - reduced => 5 CO2 + 6 Coenzyme A + Fatty acid (Iso-C15:0) + 4 H2O + 10 Nicotinamide adenine dinucleotide phosphate  (cytosol)
   Genes: (JMOCGI_00759 and JMOCGI_01361) or (JMOCGI_00050 and JMOCGI_00759 and JMOCGI_01361)

7. B-ketoacyl synthetase (Anteiso-C15:0) (KAS4), EC 2.3.1.41
   2-Methylbutanoyl-CoA + 14 H+ + 5 Malonyl CoA + 10 Nicotinamide adenine dinucleotide phosphate - reduced => 5 CO2 + 6 Coenzyme A + Fatty acid (Anteiso-C15:0) + 4 H2O + 10 Nicotinamide adenine dinucleotide phosphate  (cytosol)
   Genes: (JMOCGI_00759 and JMOCGI_01361) or (JMOCGI_00050 and JMOCGI_00759 and JMOCGI_01361)

8. B-ketoacyl synthetase (Iso-C16:0) (KAS6), EC 2.3.1.41
   17 H+ + Isobutyryl-CoA + 6 Malonyl CoA + 12 Nicotinamide adenine dinucleotide phosphate - reduced => 6 CO2 + 7 Coenzyme A + Fatty acid (iso-C16:0) + 5 H2O + 12 Nicotinamide adenine dinucleotide phosphate  (cytosol)
   Genes: (JMOCGI_00759 and JMOCGI_01361) or (JMOCGI_00050 and JMOCGI_00759 and JMOCGI_01361)

9. B-ketoacyl synthetase (n-C16:1) (KAS7)
   Acetyl-CoA + 19 H+ + 7 Malonyl CoA + 13 Nicotinamide adenine dinucleotide phosphate - reduced => 7 CO2 + 8 Coenzyme A + 6 H2O + Hexadecenoate (n-C16:1) + 13 Nicotinamide adenine dinucleotide phosphate  (cytosol)
   Genes: (JMOCGI_00759 and JMOCGI_01361) or (JMOCGI_00050 and JMOCGI_00759 and JMOCGI_01361)